Metabolic pathways - Peromyscus leucopus (white-footed mouse) (part 10 of 15)
KEGG pathway pleu01100
Organism: Peromyscus leucopus (white-footed mouse) (Eukaryotes > Animals > Mammals > Rodents)
The steps and any description are KEGG's general ones. This genome's genes are matched to them by orthology.

## Further reactions
* 1-Phosphatidyl-D-myo-inositol <=> Inositol 1-phosphate. 1-Phosphatidyl-D-myo-inositol + H2O <=> Inositol 1-phosphate + 1,2-Diacyl-sn-glycerol (R03332, EC 3.1.4.11). Catalysed by phosphatidylinositol phospholipase C, gamma-1: Plcg1; phosphatidylinositol phospholipase C, delta: Plcd1, Plcd3, Plcd4; phosphatidylinositol phospholipase C, beta: Plcb3, Plcb4, Plcb1, Plcb2; phosphatidylinositol phospholipase C, gamma-2: Plcg2; phosphatidylinositol phospholipase C, epsilon: Plce1; phosphatidylinositol phospholipase C, zeta: Plcz1; phosphatidylinositol phospholipase C, eta: Plch2, Plch1.
* Inositol 1-phosphate <=> myo-Inositol. Inositol 1-phosphate + H2O <=> myo-Inositol + Orthophosphate (R01185, EC 3.1.3.25). Catalysed by myo-inositol-1(or 4)-monophosphatase: Impa2, Impa1.
* myo-Inositol + CDP-diacylglycerol <=> 1-Phosphatidyl-D-myo-inositol. CDP-diacylglycerol + myo-Inositol <=> CMP + 1-Phosphatidyl-D-myo-inositol (R01802, EC 2.7.8.11). Catalysed by CDP-diacylglycerol--inositol 3-phosphatidyltransferase: 114698468, Cdipt (114704351).
* 1-Phosphatidyl-D-myo-inositol <=> 1-Phosphatidyl-1D-myo-inositol 3-phosphate. ATP + 1-Phosphatidyl-D-myo-inositol <=> ADP + 1-Phosphatidyl-1D-myo-inositol 3-phosphate (R03362, EC 2.7.1.137, 2.7.1.154). Catalysed by phosphatidylinositol 3-kinase: Pik3c3 (114691662); phosphatidylinositol-4-phosphate 3-kinase: Pik3c2g (114695041), Pik3c2b (114698088), Pik3c2a (114703707).
* 1-Phosphatidyl-D-myo-inositol <=> 1-Phosphatidyl-1D-myo-inositol 3-phosphate. 1-Phosphatidyl-1D-myo-inositol 3-phosphate + H2O <=> 1-Phosphatidyl-D-myo-inositol + Orthophosphate (R03363, EC 3.1.3.64). Catalysed by myotubularin: Mtm1 (114682628).
* 1-Phosphatidyl-D-myo-inositol <=> 1-Phosphatidyl-1D-myo-inositol 4-phosphate. 1-Phosphatidyl-1D-myo-inositol 4-phosphate + H2O <=> 1-Phosphatidyl-D-myo-inositol + Orthophosphate (R11680, EC 3.1.3.-). Catalysed by phosphatidylinositol 4-phosphatase: Sacm1l (114707679); phosphatidylinositol 4-phosphatase: Inpp5f (114704416).
* 1-Phosphatidyl-1D-myo-inositol 4-phosphate <=> 1-Phosphatidyl-D-myo-inositol 4,5-bisphosphate. 1-Phosphatidyl-D-myo-inositol 4,5-bisphosphate + H2O <=> 1-Phosphatidyl-1D-myo-inositol 4-phosphate + Orthophosphate (R04404, EC 3.1.3.36). Catalysed by inositol polyphosphate 5-phosphatase INPP5B/F: Inpp5b (114704300), Ocrl (114705463); inositol polyphosphate 5-phosphatase INPP5E: Inpp5e (114692815); synaptojanin: Synj1 (114698443), Synj2 (114706274).
* 1-Phosphatidyl-1D-myo-inositol 4-phosphate <=> 1-Phosphatidyl-1D-myo-inositol 3,4-bisphosphate. ATP + 1-Phosphatidyl-1D-myo-inositol 4-phosphate <=> ADP + 1-Phosphatidyl-1D-myo-inositol 3,4-bisphosphate (R05795, EC 2.7.1.154). Catalysed by phosphatidylinositol-4-phosphate 3-kinase: Pik3c2g, Pik3c2b, Pik3c2a.
* 1-Phosphatidyl-1D-myo-inositol 3,4-bisphosphate <=> 1-Phosphatidyl-1D-myo-inositol 3-phosphate. 1-Phosphatidyl-1D-myo-inositol 3,4-bisphosphate + H2O <=> 1-Phosphatidyl-1D-myo-inositol 3-phosphate + Orthophosphate (R07299, EC 3.1.3.66). Catalysed by inositol polyphosphate-4-phosphatase: Inpp4a, Inpp4b.
* (GlcN)1 (Ino-P)1 <=> 6-(alpha-D-glucosaminyl)-1D-myo-inositol. G00144 + H2O <=> 6-(alpha-D-glucosaminyl)-1D-myo-inositol + Phosphatidate (R06623, EC 3.1.4.50). Catalysed by glycosylphosphatidylinositol phospholipase D: Gpld1 (114700916).
* (GlcN)1 (Ino(acyl)-P)1 (Man)3 (EtN)1 (P)1 <=> (GlcN)1 (Ino(acyl)-P)1 (Man)4 (EtN)1 (P)1. Dolichyl phosphate D-mannose + G00149 <=> Dolichyl phosphate + G00140 (R07129, EC 2.4.1.-). Catalysed by GPI mannosyltransferase 4: Pigz (114710026).
* (GlcN)1 (Ino(acyl)-P)1 (Man)4 (EtN)1 (P)1 <=> (GlcN)1 (Ino(acyl)-P)1 (Man)4 (EtN)2 (P)2. Phosphatidylethanolamine + G00140 <=> 1,2-Diacyl-sn-glycerol + G00141 (R05923, EC 2.7.-.-). Catalysed by GPI ethanolamine phosphate transferase 2/3 subunit F: Pigf; GPI ethanolamine phosphate transferase 3 subunit O: Pigo.
* (GlcN)1 (Ino(acyl)-P)1 (Man)4 (EtN)2 (P)2 <=> (GlcN)1 (Ino(acyl)-P)1 (Man)4 (EtN)3 (P)3. Phosphatidylethanolamine + G00141 <=> 1,2-Diacyl-sn-glycerol + G00151 (R05924, EC 2.7.-.-). Catalysed by GPI ethanolamine phosphate transferase 2/3 subunit F: Pigf; ethanolamine phosphate transferase 2 subunit G: Pigg.
* Menaquinone <=> Menaquinol. Menaquinone + H+ + NADH <=> Menaquinol + NAD+ (R02964, EC 1.6.5.2). Catalysed by NAD(P)H dehydrogenase (quinone): Nqo1 (114706734).
* 2-Polyprenyl-6-methoxyphenol <=> 2-Polyprenyl-6-methoxy-1,4-benzoquinone. 2-Polyprenyl-6-methoxyphenol + Oxygen <=> 2-Polyprenyl-6-methoxy-1,4-benzoquinone + H2O (R08773, EC 1.14.13.-). Catalysed by 4-hydroxy-3-polyprenylbenzoate 5-hydroxylase / 2-methoxy-6-polyprenylphenol 4-hydroxylase: Coq6.
* 2-Polyprenyl-6-methoxy-1,4-benzoquinone <=> 2-Polyprenyl-3-methyl-6-methoxy-1,4-benzoquinone. 2-Polyprenyl-6-methoxy-1,4-benzoquinone + S-Adenosyl-L-methionine <=> 2-Polyprenyl-3-methyl-6-methoxy-1,4-benzoquinone + S-Adenosyl-L-homocysteine (R08774). Catalysed by 2-methoxy-6-polyprenyl-1,4-benzoquinol methylase: Coq5.
* 2-Polyprenyl-3-methyl-6-methoxy-1,4-benzoquinone <=> 2-Polyprenyl-3-methyl-5-hydroxy-6-methoxy-1,4-benzoquinone. 2-Polyprenyl-3-methyl-6-methoxy-1,4-benzoquinone + Reduced acceptor + Oxygen <=> 2-Polyprenyl-3-methyl-5-hydroxy-6-methoxy-1,4-benzoquinone + Acceptor + H2O (R08775, EC 1.14.13.-). Catalysed by 3-demethoxyubiquinol 3-hydroxylase: Coq7.
* L-Homocysteine <=> L-Methionine. S-Methyl-L-methionine + L-Homocysteine <=> 2 L-Methionine (R11063, EC 2.1.1.10). Catalysed by homocysteine S-methyltransferase: Bhmt2 (114694632).
* UDP-glucose <=> D-Glucose 1-phosphate. UDP-glucose + H2O <=> UMP + D-Glucose 1-phosphate (R00287, EC 3.6.1.9). Catalysed by ectonucleotide pyrophosphatase/phosphodiesterase family member 1/3: Enpp3, Enpp1.
* Sucrose <=> D-Glucose + D-Fructose. Sucrose + H2O <=> D-Fructose + D-Glucose (R00801, EC 3.2.1.10, 3.2.1.20, 3.2.1.48). Catalysed by sucrase-isomaltase: Si; maltase-glucoamylase: 114684450, 114684453; lysosomal alpha-glucosidase: Gaa (114687821); neutral alpha-glucosidase C: Ganc (114681144).
* D-Glucose 1-phosphate <=> alpha-D-Glucose 1,6-bisphosphate. 3-Phospho-D-glyceroyl phosphate + D-Glucose 1-phosphate <=> 3-Phospho-D-glycerate + alpha-D-Glucose 1,6-bisphosphate (R01660, EC 2.7.1.106). Catalysed by glucose-1,6-bisphosphate synthase: Pgm2l1 (114698714).
* alpha,alpha-Trehalose <=> D-Glucose. alpha,alpha-Trehalose + H2O <=> 2 D-Glucose (R00010, EC 3.2.1.28). Catalysed by alpha,alpha-trehalase: Treh (114691184).
* Cellobiose <=> D-Glucose. Cellobiose + H2O <=> 2 D-Glucose (R00306, EC 3.2.1.21). Catalysed by beta-glucosidase: 114690923.
* Cellodextrin <=> Cellobiose. Cellodextrin + (n-2) H2O <=> (n-2) D-Glucose + Cellobiose (R02887, EC 3.2.1.21). Catalysed by beta-glucosidase: 114690923.
* beta-D-Glucoside <=> D-Glucose. beta-D-Glucoside + H2O <=> D-Glucose + ROH (R03527, EC 3.2.1.21). Catalysed by beta-glucosidase: 114690923.
* UDP-glucuronate <=> D-Glucuronate. UDP-glucuronate + H2O <=> UDP + D-Glucuronate (R08615, EC 2.4.1.17). Catalysed by glucuronosyltransferase: 114689652, 114689669, 114689681, 114697845, 114697846, 114697847, 114697897, 114707468, 114707555, 114707680, 114707815, 114707886, 114707957, 114708159, 114708219, 114708309.
* D-Glucuronolactone <=> D-Glucarate. D-Glucuronolactone + NAD+ + 2 H2O <=> D-Glucarate + NADH + H+ (R02957, EC 1.2.1.3). Catalysed by aldehyde dehydrogenase (NAD+): Aldh2, Aldh3a2, Aldh1b1, Aldh16a1; aldehyde dehydrogenase family 9 member A1: Aldh9a1, 114694603, 114695271; aldehyde dehydrogenase family 7 member A1: Aldh7a1.
* L-Arabitol <=> L-Arabinose. L-Arabitol + NAD+ <=> L-Arabinose + NADH + H+ (R01758, EC 1.1.1.21). Catalysed by aldehyde reductase: 114691033, 114691034, 114691036, 114691037, 114691039.
* L-Arabitol <=> L-Arabinose. L-Arabitol + NADP+ <=> L-Arabinose + NADPH + H+ (R01759, EC 1.1.1.21). Catalysed by aldehyde reductase: 114691033, 114691034, 114691036, 114691037, 114691039.
* (GlcNAc)3 (Man)3 (Asn)1 <=> (GlcNAc)3 (LFuc)1 (Man)3 (Asn)1. GDP-L-fucose + G00014 <=> GDP + G10770 (R09319, EC 2.4.1.68). Catalysed by glycoprotein 6-alpha-L-fucosyltransferase: Fut8.
* (Gal)1 (GlcNAc)3 (LFuc)1 (Man)3 (Asn)1 <=> (Gal)1 (GlcNAc)2 (LFuc)1 (Man)3 (Asn)1. G13057 + H2O <=> N-Acetyl-D-glucosamine + G13058 (R09323, EC 3.2.1.52). Catalysed by hexosaminidase: Hexd (114703915).
* Indole-3-acetaldehyde <=> Indole-3-acetate. Indole-3-acetaldehyde + NAD+ + H2O <=> Indole-3-acetate + NADH + H+ (R02678, EC 1.2.1.3). Catalysed by aldehyde dehydrogenase (NAD+): Aldh2, Aldh3a2, Aldh1b1, Aldh16a1; aldehyde dehydrogenase family 9 member A1: Aldh9a1, 114694603, 114695271; aldehyde dehydrogenase family 7 member A1: Aldh7a1.
* L-Tryptophan <=> Indolepyruvate. L-Tryptophan + H2O + Oxygen <=> Indolepyruvate + Ammonia + Hydrogen peroxide (R00677, EC 1.4.3.2). Catalysed by L-amino-acid oxidase: Il4i1, 114686459, 114704946.
* 3,4-Dihydroxyphenylacetaldehyde <=> 3,4-Dihydroxyphenylacetate. 3,4-Dihydroxyphenylacetaldehyde + NAD+ + H2O <=> 3,4-Dihydroxyphenylacetate + NADH + H+ (R03300, EC 1.2.1.5). Catalysed by aldehyde dehydrogenase (NAD(P)+): Aldh3a1, Aldh3b1, 114695284, 114695306.
* 3,4-Dihydroxyphenylacetaldehyde <=> 3,4-Dihydroxyphenylacetate. 3,4-Dihydroxyphenylacetaldehyde + NADP+ + H2O <=> 3,4-Dihydroxyphenylacetate + NADPH + H+ (R03302, EC 1.2.1.5). Catalysed by aldehyde dehydrogenase (NAD(P)+): Aldh3a1, Aldh3b1, 114695284, 114695306.
* L-Formylkynurenine <=> Formylanthranilate. L-Formylkynurenine + H2O <=> Formylanthranilate + L-Alanine (R03936, EC 3.7.1.3). Catalysed by kynureninase: Kynu.
* Formylanthranilate <=> Anthranilate. Formylanthranilate + H2O <=> Formate + Anthranilate (R00988, EC 3.5.1.9). Catalysed by arylformamidase: Afmid.
* Anthranilate <=> L-Kynurenine. L-Kynurenine + H2O <=> Anthranilate + L-Alanine (R00987, EC 3.7.1.3). Catalysed by kynureninase: Kynu.
* L-Kynurenine <=> 4-(2-Aminophenyl)-2,4-dioxobutanoate. L-Kynurenine + 2-Oxoglutarate <=> 4-(2-Aminophenyl)-2,4-dioxobutanoate + L-Glutamate (R01956, EC 2.6.1.7). Catalysed by kynurenine---oxoglutarate transaminase / cysteine-S-conjugate beta-lyase / glutamine---phenylpyruvate transaminase: Kyat3, Kyat1, 114709784; kynurenine/2-aminoadipate aminotransferase: Aadat.
* 3-Hydroxyanthranilate <=> Cinnavalininate. 2 3-Hydroxyanthranilate + 4 Oxygen <=> Cinnavalininate + 2 Superoxide + 2 Hydrogen peroxide + 2 H+ (R02670, EC 1.11.1.6). Catalysed by catalase: Cat.
* Nicotinate D-ribonucleotide <=> Nicotinate. Nicotinate D-ribonucleotide + Diphosphate + ADP + Orthophosphate <=> Nicotinate + 5-Phospho-alpha-D-ribose 1-diphosphate + ATP + H2O + H+ (R01724, EC 6.3.4.21). Catalysed by nicotinate phosphoribosyltransferase: Naprt (114684761).
* Nicotinamide <=> 1-Methylnicotinamide. S-Adenosyl-L-methionine + Nicotinamide + H+ <=> S-Adenosyl-L-homocysteine + 1-Methylnicotinamide (R01269, EC 2.1.1.1). Catalysed by nicotinamide N-methyltransferase: Nnmt (114690360).
* 1-Methylnicotinamide <=> N1-Methyl-4-pyridone-5-carboxamide. 1-Methylnicotinamide + Oxygen + H2O <=> N1-Methyl-4-pyridone-5-carboxamide + Hydrogen peroxide + H+ (R04085, EC 1.2.3.1). Catalysed by aldehyde oxidase: 114704265, 114704588, 114704606, 114704613.
* 1-Methylnicotinamide <=> N1-Methyl-2-pyridone-5-carboxamide. 1-Methylnicotinamide + Oxygen + H2O <=> N1-Methyl-2-pyridone-5-carboxamide + Hydrogen peroxide + H+ (R08408, EC 1.2.3.1). Catalysed by aldehyde oxidase: 114704265, 114704588, 114704606, 114704613.
* Nicotinate D-ribonucleotide <=> Deamino-NAD+. Deamino-NAD+ + H2O <=> AMP + Nicotinate D-ribonucleotide (R03004, EC 3.6.1.22, 3.6.1.9). Catalysed by ectonucleotide pyrophosphatase/phosphodiesterase family member 1/3: Enpp3, Enpp1; NAD+ diphosphatase: Nudt12 (114699812), Nudt13 (114700190).
* Nicotinate D-ribonucleotide <=> Nicotinate D-ribonucleoside. Nicotinate D-ribonucleotide + H2O <=> Nicotinate D-ribonucleoside + Orthophosphate (R03346, EC 3.1.3.5). Catalysed by 5'-nucleotidase: Nt5c1a, Nt5m, 114692019, Nt5c2, 114703286, Nt5c; 5'-nucleotidase: Nt5e.
* Nicotinate D-ribonucleoside <=> Nicotinate. Nicotinate D-ribonucleoside + Orthophosphate <=> Nicotinate + alpha-D-Ribose 1-phosphate + H+ (R02295, EC 2.4.2.1). Catalysed by purine-nucleoside phosphorylase: Pnp.
* Nicotinate D-ribonucleotide <=> Nicotinate D-ribonucleoside. Nicotinate D-ribonucleotide + ADP <=> Nicotinate D-ribonucleoside + ATP (R03347, EC 2.7.1.173). Catalysed by nicotinamide/nicotinate riboside kinase: Nmrk1 (114696922).
* NAD+ <=> Nicotinamide. NAD+ + H2O <=> Nicotinamide + ADP-ribose (R00102, EC 3.2.2.5, 3.2.2.6). Catalysed by ADP-ribosyl cyclase 1: 114687856, Cd38 (114709225); ADP-ribosyl cyclase 2: Bst1 (114709224); ADP-ribosyltransferase 2 / NAD+ glycohydrolase: 114706661, 119086245; NAD(+) hydrolase SARM1: Sarm1 (114691505).
* NAD+ <=> NADP+. ATP + NAD+ <=> ADP + NADP+ (R00104, EC 2.7.1.23). Catalysed by NAD+ kinase: Nadk2 (114697359), Nadk (114708238).
* NAD+ <=> Nicotinamide. NAD+ + Histone N6-acetyl-L-lysine + H2O <=> Nicotinamide + Histone-L-lysine + O-Acetyl-ADP-ribose + H+ (R10633, EC 2.3.1.286). Catalysed by NAD-dependent protein deacetylase sirtuin 1: Sirt1 (114701128); NAD-dependent protein deacetylase sirtuin 2: Sirt2 (114684686); NAD-dependent protein deacetylase sirtuin 3: Sirt3 (114693438); NAD-dependent protein deacetylase/lipoamidase sirtuin 4: Sirt4 (114682613); NAD-dependent protein deacetylase sirtuin 5: Sirt5 (114692092); NAD-dependent protein deacetylase sirtuin 6: Sirt6 (114688168); NAD-dependent protein deacetylase sirtuin 7: Sirt7 (114680631).
* NAD+ <=> Nicotinamide. NAD+ + Protein N6-acetyl-L-lysine + H2O <=> Nicotinamide + Protein lysine + O-Acetyl-ADP-ribose + H+ (R10634, EC 2.3.1.286). Catalysed by NAD-dependent protein deacetylase sirtuin 1: Sirt1; NAD-dependent protein deacetylase sirtuin 2: Sirt2; NAD-dependent protein deacetylase sirtuin 3: Sirt3; NAD-dependent protein deacetylase/lipoamidase sirtuin 4: Sirt4; NAD-dependent protein deacetylase sirtuin 5: Sirt5; NAD-dependent protein deacetylase sirtuin 6: Sirt6; NAD-dependent protein deacetylase sirtuin 7: Sirt7.
* NAD+ <=> NADP+. NADPH + NAD+ + H+ <=> NADP+ + NADH + H+ (R13176, EC 7.1.1.1). Catalysed by proton-translocating NAD(P)+ transhydrogenase: Nnt (114704241).
* dGDP <=> dGTP. dGTP + Pyruvate <=> dGDP + Phosphoenolpyruvate (R01858, EC 2.7.1.40). Catalysed by pyruvate kinase: 114682541, Pkm; pyruvate kinase isozymes R/L: Pklr.
* dGDP <=> dGMP. ATP + dGMP <=> ADP + dGDP (R02090, EC 2.7.4.8). Catalysed by guanylate kinase: Guk1, 114705455.
* dCDP <=> dCMP. ATP + dCMP <=> ADP + dCDP (R01665, EC 2.7.4.14). Catalysed by UMP-CMP kinase: 114685781, Cmpk1; UMP-CMP kinase 2, mitochondrial: Cmpk2.
* dCDP <=> dCMP. dCDP + H2O <=> dCMP + Orthophosphate (R01667, EC 3.6.1.12). Catalysed by dCTP diphosphatase: Dctpp1.
* Links Enzyme N6-(lipoyl)lysine + 4-Methyl-2-oxopentanoate and [Dihydrolipoyllysine-residue (2-methylpropanoyl)transferase] S-(3-methylbutanoyl)dihydrolipoyllysine. 4-Methyl-2-oxopentanoate + Enzyme N6-(lipoyl)lysine <=> [Dihydrolipoyllysine-residue (2-methylpropanoyl)transferase] S-(3-methylbutanoyl)dihydrolipoyllysine + CO2 (R01702, EC 1.2.4.4). Catalysed by 2-oxoisovalerate dehydrogenase E1 component subunit alpha: Bckdha; 2-oxoisovalerate dehydrogenase E1 component subunit beta: Bckdhb.
* L-Arginine <=> N(omega)-Hydroxyarginine. L-Arginine + Oxygen + NADPH + H+ <=> N(omega)-Hydroxyarginine + NADP+ + H2O (R00558, EC 1.14.13.39). Catalysed by nitric-oxide synthase, brain: Nos1 (114699651); nitric-oxide synthase, inducible: Nos2 (114691518); nitric-oxide synthase, endothelial: Nos3 (114700088).
* N(omega)-Hydroxyarginine <=> Nitric oxide. NADPH + 2 N(omega)-Hydroxyarginine + 2 Oxygen + H+ <=> NADP+ + 2 Nitric oxide + 2 L-Citrulline + 2 H2O (R00111, EC 1.14.13.39). Catalysed by nitric-oxide synthase, brain: Nos1; nitric-oxide synthase, inducible: Nos2; nitric-oxide synthase, endothelial: Nos3.
* 4-Guanidinobutanoate <=> 4-Aminobutanoate. L-Arginine + 4-Aminobutanoate <=> L-Ornithine + 4-Guanidinobutanoate (R01989, EC 2.1.4.1). Catalysed by glycine amidinotransferase: Gatm.
* 4-Aminobutanoate <=> Homocarnosine. ATP + L-Histidine + 4-Aminobutanoate <=> ADP + Orthophosphate + Homocarnosine (R01991, EC 6.3.2.11). Catalysed by carnosine synthase: Carns1.
* 4-Aminobutanoate <=> Homocarnosine. Homocarnosine + H2O <=> 4-Aminobutanoate + L-Histidine (R01992, EC 3.4.13.18, 3.4.13.20). Catalysed by beta-Ala-His dipeptidase: Cndp1; cytosolic nonspecific dipeptidase: Cndp2.
* 4-Guanidinobutanoate <=> 4-Aminobutanoate. 4-Guanidinobutanoate + H2O <=> 4-Aminobutanoate + Urea (R01990, EC 3.5.3.7). Catalysed by taurocyamine/4-guanidinobutanoate/3-guanidinopropanoate hydrolase: Agmat (114700862).
* D-Arginine <=> 5-Guanidino-2-oxopentanoate. D-Arginine + H2O + Oxygen <=> 5-Guanidino-2-oxopentanoate + Ammonia + Hydrogen peroxide (R02923, EC 1.4.3.3). Catalysed by D-amino-acid oxidase: Dao.
* L-Citrulline <=> L-Arginine. 2 L-Arginine + 4 Oxygen + 3 NADPH + 3 H+ <=> 2 Nitric oxide + 2 L-Citrulline + 3 NADP+ + 4 H2O (R00557, EC 1.14.13.39). Catalysed by nitric-oxide synthase, brain: Nos1; nitric-oxide synthase, inducible: Nos2; nitric-oxide synthase, endothelial: Nos3.
* Pyridoxal phosphate <=> Pyridoxamine phosphate. Pyridoxamine phosphate + H2O + Oxygen <=> Pyridoxal phosphate + Ammonia + Hydrogen peroxide (R00277, EC 1.4.3.5). Catalysed by pyridoxamine 5'-phosphate oxidase: Pnpo.
* Pyridoxamine phosphate <=> Pyridoxamine. ATP + Pyridoxamine <=> ADP + Pyridoxamine phosphate (R02493, EC 2.7.1.35). Catalysed by pyridoxine kinase: Pdxk, 114686649.
* Pyridoxamine phosphate <=> Pyridoxamine. Pyridoxamine + Orthophosphate <=> Pyridoxamine phosphate + H2O (R02494, EC 3.1.3.74). Catalysed by pyridoxal phosphatase: Pdxp; pyridoxal phosphate phosphatase PHOSPHO2: Phospho2.
* D-Gluconic acid <=> D-Glucono-1,5-lactone. D-Glucono-1,5-lactone + H2O <=> D-Gluconic acid (R01519, EC 3.1.1.17). Catalysed by gluconolactonase: Rgn, 114708853.
* D-Gluconic acid <=> 6-Phospho-D-gluconate. ATP + D-Gluconic acid <=> ADP + 6-Phospho-D-gluconate (R01737, EC 2.7.1.12). Catalysed by gluconokinase: Idnk (114688737).
* Tryptamine <=> Indole-3-acetaldehyde. Tryptamine + H2O + Oxygen <=> Indole-3-acetaldehyde + Ammonia + Hydrogen peroxide (R02173, EC 1.4.3.22, 1.4.3.4). Catalysed by monoamine oxidase: Maob, 114697631; diamine oxidase: 114700050, 114700051, 114700052, 114700053.
* Tryptamine <=> N-Methyltryptamine. S-Adenosyl-L-methionine + Tryptamine <=> S-Adenosyl-L-homocysteine + N-Methyltryptamine (R02174, EC 2.1.1.49). Catalysed by methyltransferase: Inmt (114689706).
* Pregnenolone <=> 3beta-Hydroxypregn-5-en-20-one sulfate. Pregnenolone + Sulfate <=> 3beta-Hydroxypregn-5-en-20-one sulfate + H2O (R08942, EC 3.1.6.2). Catalysed by steryl-sulfatase: 114689076, 114689427.
* Pregnenolone <=> 3beta-Hydroxypregn-5-en-20-one sulfate. Pregnenolone + 3'-Phosphoadenylyl sulfate <=> 3beta-Hydroxypregn-5-en-20-one sulfate + Adenosine 3',5'-bisphosphate (R08978, EC 2.8.2.2). Catalysed by alcohol sulfotransferase: Sult2b1.
* 17alpha-Hydroxyprogesterone <=> Androstenedione. 17alpha-Hydroxyprogesterone + [Reduced NADPH---hemoprotein reductase] + Oxygen <=> Androstenedione + Acetate + [Oxidized NADPH---hemoprotein reductase] + H2O (R08518, EC 1.14.14.32). Catalysed by steroid 17alpha-monooxygenase / 17alpha-hydroxyprogesterone deacetylase: 114696710.
* Androstenedione <=> 11beta-Hydroxyandrost-4-ene-3,17-dione. 2 Reduced adrenal ferredoxin + Androstenedione + Oxygen + 2 H+ <=> 11beta-Hydroxyandrost-4-ene-3,17-dione + 2 Oxidized adrenal ferredoxin + H2O (R02725, EC 1.14.15.4). Catalysed by steroid 11beta-monooxygenase: 114684742, 114684743.
* 11beta-Hydroxyandrost-4-ene-3,17-dione <=> Adrenosterone. 11beta-Hydroxyandrost-4-ene-3,17-dione + NADP+ <=> Adrenosterone + NADPH + H+ (R04758, EC 1.1.1.146). Catalysed by corticosteroid 11-beta-dehydrogenase isozyme 1: Hsd11b1.
* Androstenedione <=> 5alpha-Androstane-3,17-dione. 5alpha-Androstane-3,17-dione + NADP+ <=> Androstenedione + NADPH + H+ (R10242, EC 1.3.1.22). Catalysed by 3-oxo-5-alpha-steroid 4-dehydrogenase 1: Srd5a1; 3-oxo-5-alpha-steroid 4-dehydrogenase 2: Srd5a2; 3-oxo-5-alpha-steroid 4-dehydrogenase 3 / polyprenol reductase: Srd5a3.
* 5alpha-Androstane-3,17-dione <=> Dihydrotestosterone. 5alpha-Androstane-3,17-dione + NADPH + H+ <=> Dihydrotestosterone + NADP+ (R13220, EC 1.1.1.51, 1.1.1.64). Catalysed by aldo-keto reductase family 1 member C3: 114708096; testosterone 17beta-dehydrogenase (NADP+): Hsd17b3.
* 5alpha-Androstane-3,17-dione <=> Dihydrotestosterone. 5alpha-Androstane-3,17-dione + NADH + H+ <=> Dihydrotestosterone + NAD+ (R13221, EC 1.1.1.51). Catalysed by aldo-keto reductase family 1 member C3: 114708096.
* Androsterone <=> 5alpha-Androstane-3,17-dione. Androsterone + NAD+ <=> 5alpha-Androstane-3,17-dione + NADH + H+ (R02476, EC 1.1.1.239, 1.1.1.-). Catalysed by 17beta-estradiol 17-dehydrogenase / all-trans-retinol dehydrogenase (NAD+) / 3alpha(17beta)-hydroxysteroid dehydrogenase (NAD+): 114686923; 11-cis-retinol dehydrogenase / 3alpha-hydroxysteroid dehydrogenase: Rdh5; retinol dehydrogenase / 3alpha-hydroxysteroid dehydrogenase: Dhrs9.
* Androsterone <=> Androsterone glucuronide. Androsterone + UDP-glucuronate <=> Androsterone glucuronide + UDP (R02478, EC 2.4.1.17). Catalysed by glucuronosyltransferase: 114689652, 114689669, 114689681, 114697845, 114697846, 114697847, 114697897, 114707468, 114707555, 114707680, 114707815, 114707886, 114707957, 114708159, 114708219, 114708309.
* Progesterone <=> 20alpha-Hydroxy-4-pregnen-3-one. 20alpha-Hydroxy-4-pregnen-3-one + NAD+ <=> Progesterone + NADH + H+ (R02207, EC 1.1.1.149). Catalysed by 20alpha/3alpha-hydroxysteroid dehydrogenase / dihydrodiol dehydrogenase: 114707814, 114708002, 114708030; 20alpha-hydroxysteroid dehydrogenase: 114708076.
* Progesterone <=> 20alpha-Hydroxy-4-pregnen-3-one. 20alpha-Hydroxy-4-pregnen-3-one + NADP+ <=> Progesterone + NADPH + H+ (R02209, EC 1.1.1.149). Catalysed by 20alpha/3alpha-hydroxysteroid dehydrogenase / dihydrodiol dehydrogenase: 114707814, 114708002, 114708030; 20alpha-hydroxysteroid dehydrogenase: 114708076.
* Progesterone <=> 5beta-Pregnane-3,20-dione. 5beta-Pregnane-3,20-dione + Acceptor <=> Progesterone + Reduced acceptor (R02215, EC 1.3.99.6). Catalysed by 3-oxo-5-beta-steroid 4-dehydrogenase: Akr1d1.
* Progesterone <=> 11beta-Hydroxyprogesterone. Progesterone + 2 Reduced ferredoxin + Oxygen + 2 H+ <=> 11beta-Hydroxyprogesterone + 2 Oxidized ferredoxin + H2O (R02218, EC 1.14.15.4). Catalysed by steroid 11beta-monooxygenase: 114684742, 114684743.
* 11beta-Hydroxyprogesterone <=> Corticosterone. 11beta-Hydroxyprogesterone + [Reduced NADPH---hemoprotein reductase] + Oxygen <=> Corticosterone + [Oxidized NADPH---hemoprotein reductase] + H2O (R03849, EC 1.14.14.16). Catalysed by steroid 21-monooxygenase: 114705894.
* Progesterone <=> 5beta-Pregnane-3,20-dione. Progesterone + NADPH + H+ <=> 5beta-Pregnane-3,20-dione + NADP+ (R02219, EC 1.3.1.3). Catalysed by 3-oxo-5-beta-steroid 4-dehydrogenase: Akr1d1.
* Dehydroepiandrosterone <=> Dehydroepiandrosterone sulfate. Dehydroepiandrosterone sulfate + H2O <=> Dehydroepiandrosterone + Sulfate (R03404, EC 3.1.6.2). Catalysed by steryl-sulfatase: 114689076, 114689427.
* Dehydroepiandrosterone <=> Dehydroepiandrosterone sulfate. 3'-Phosphoadenylyl sulfate + Dehydroepiandrosterone <=> Adenosine 3',5'-bisphosphate + Dehydroepiandrosterone sulfate (R03405, EC 2.8.2.2). Catalysed by alcohol sulfotransferase: Sult2b1.
* Estrone <=> Estrone 3-sulfate. 3'-Phosphoadenylyl sulfate + Estrone <=> Adenosine 3',5'-bisphosphate + Estrone 3-sulfate (R02350, EC 2.8.2.4). Catalysed by estrone sulfotransferase: 114689639.
* Estrone <=> Estradiol-17beta. Estradiol-17beta + NAD+ <=> Estrone + NADH + H+ (R02352, EC 1.1.1.51, 1.1.1.62). Catalysed by 17beta-estradiol 17-dehydrogenase: Hsd17b1 (114682820); aldo-keto reductase family 1 member C3: 114708096; 17beta-estradiol 17-dehydrogenase / very-long-chain 3-oxoacyl-CoA reductase: Hsd17b12 (114699733); 17beta-estradiol 17-dehydrogenase / 3alpha(17beta)-hydroxysteroid dehydrogenase (NAD+): Hsd17b2; 17beta-estradiol 17-dehydrogenase / all-trans-retinol dehydrogenase (NAD+) / 3alpha(17beta)-hydroxysteroid dehydrogenase (NAD+): 114686923; 17beta-estradiol 17-dehydrogenase / 3alpha(17beta)-hydroxysteroid dehydrogenase (NAD+) / 3-oxoacyl-[acyl-carrier protein] reductase alpha subunit: Hsd17b8; 17beta-estradiol 17-dehydrogenase / 3beta-hydroxysteroid 3-dehydrogenase: Hsd17b7.
* Estradiol-17beta <=> 19-Oxotestosterone. 19-Oxotestosterone + Oxygen + [Reduced NADPH---hemoprotein reductase] <=> Estradiol-17beta + Formate + [Oxidized NADPH---hemoprotein reductase] + H2O (R03087, EC 1.14.14.14). Catalysed by aromatase: 114690371.
* 19-Oxotestosterone <=> 19-Hydroxytestosterone. 19-Hydroxytestosterone + [Reduced NADPH---hemoprotein reductase] + Oxygen <=> 19-Oxotestosterone + [Oxidized NADPH---hemoprotein reductase] + 2 H2O (R04761, EC 1.14.14.14). Catalysed by aromatase: 114690371.
* 19-Hydroxytestosterone <=> Testosterone. Testosterone + [Reduced NADPH---hemoprotein reductase] + Oxygen <=> 19-Hydroxytestosterone + [Oxidized NADPH---hemoprotein reductase] + H2O (R02501, EC 1.14.14.14). Catalysed by aromatase: 114690371.
* Testosterone <=> Androstenediol. Testosterone + H+ + NADH <=> Androstenediol + NAD+ (R02499, EC 1.1.1.145, 5.3.3.1). Catalysed by 3beta-hydroxy-Delta5-steroid dehydrogenase / steroid Delta-isomerase: 114688199, 114688619, 114688620, 114688621, 114688750, 114688751, 114688752, 114698547.
* Androstenediol <=> Dehydroepiandrosterone. Androstenediol + NAD+ <=> Dehydroepiandrosterone + NADH + H+ (R03406, EC 1.1.1.51). Catalysed by aldo-keto reductase family 1 member C3: 114708096.
* Androstenediol <=> Dehydroepiandrosterone. Androstenediol + NADP+ <=> Dehydroepiandrosterone + NADPH + H+ (R03407, EC 1.1.1.51). Catalysed by aldo-keto reductase family 1 member C3: 114708096.
* Estradiol-17beta <=> Estriol. Estradiol-17beta + H+ + Oxygen + NADPH <=> Estriol + NADP+ + H2O (R03089, EC 1.14.14.1). Catalysed by cytochrome P450 family 1 subfamily A1: 114690337.
* Estriol <=> 16alpha-Hydroxyestrone. Estriol + NAD+ <=> 16alpha-Hydroxyestrone + NADH + H+ (R04681, EC 1.1.1.62). Catalysed by 17beta-estradiol 17-dehydrogenase: Hsd17b1; 17beta-estradiol 17-dehydrogenase / very-long-chain 3-oxoacyl-CoA reductase: Hsd17b12; 17beta-estradiol 17-dehydrogenase / 3alpha(17beta)-hydroxysteroid dehydrogenase (NAD+): Hsd17b2; 17beta-estradiol 17-dehydrogenase / all-trans-retinol dehydrogenase (NAD+) / 3alpha(17beta)-hydroxysteroid dehydrogenase (NAD+): 114686923; 17beta-estradiol 17-dehydrogenase / 3alpha(17beta)-hydroxysteroid dehydrogenase (NAD+) / 3-oxoacyl-[acyl-carrier protein] reductase alpha subunit: Hsd17b8; 17beta-estradiol 17-dehydrogenase / 3beta-hydroxysteroid 3-dehydrogenase: Hsd17b7.
* Estriol <=> 16alpha-Hydroxyestrone. Estriol + NADP+ <=> 16alpha-Hydroxyestrone + NADPH + H+ (R04682, EC 1.1.1.62). Catalysed by 17beta-estradiol 17-dehydrogenase: Hsd17b1; 17beta-estradiol 17-dehydrogenase / very-long-chain 3-oxoacyl-CoA reductase: Hsd17b12; 17beta-estradiol 17-dehydrogenase / 3alpha(17beta)-hydroxysteroid dehydrogenase (NAD+): Hsd17b2; 17beta-estradiol 17-dehydrogenase / all-trans-retinol dehydrogenase (NAD+) / 3alpha(17beta)-hydroxysteroid dehydrogenase (NAD+): 114686923; 17beta-estradiol 17-dehydrogenase / 3alpha(17beta)-hydroxysteroid dehydrogenase (NAD+) / 3-oxoacyl-[acyl-carrier protein] reductase alpha subunit: Hsd17b8; 17beta-estradiol 17-dehydrogenase / 3beta-hydroxysteroid 3-dehydrogenase: Hsd17b7.
